Organism: Bos taurus
Category: Metabolic

Summary:
A triglyceride (TG, triacylglycerol, TAG, or triacylglyceride) is an ester derived from glycerol and three fatty acids. Triglycerides are the main constituents of body fat in humans and other animals, as well as vegetable fat. They are also present in the blood to enable the bidirectional transference of adipose fat and blood glucose from the liver, and are a major component of human skin oils (Wikipedia). De novo biosynthesis of triglycerides is also known as the phosphatidic acid pathway, and it is mainly associated with the liver and adipose tissue. All membrane-localized enzymes are coloured dark green in the image. First, dihydroxyacetone phosphate (or glycerone phosphate) from glycolysis is used by the cytosolic enzyme glycerol-3-phosphate dehydrogenase [NAD(+)] to synthesize sn-glycerol 3-phosphate. Second, the mitochondrial outer membrane enzyme glycerol-3-phosphate acyltransferase esterifies an acyl-group to the sn-1 position of sn-glycerol 3-phosphate to form 1-acyl-sn-glycerol 3-phosphate (lysophosphatidic acid or LPA). The next three steps are localized to the endoplasmic reticulum membrane. The enzyme 1-acyl-sn-glycerol-3-phosphate acyltransferase converts LPA into phosphatidic acid (1,2-diacyl-sn-glycerol 3-phosphate) by esterifying an acyl-group to the sn-2 position of the glycerol backbone. Next, magnesium-dependent phosphatidate phosphatase catalyzes the conversion of phosphatidic acid into diacylglycerol. Last, the enzyme diacylglycerol O-acyltransferase synthesizes triacylglycerol from diacylglycerol and a fatty acyl-CoA.

Proteins:
Glycerol-3-phosphate dehydrogenase [NAD(+)], cytoplasmic (GPD1, Q5EA88); Dihydroxyacetone phosphate acyltransferase (GNPAT, A4IF87); Lipin 1 (LPIN1, E1BPE8); Diacylglycerol O-acyltransferase 1 (DGAT1, Q8MK44); 1-acyl-sn-glycerol-3-phosphate acyltransferase alpha (AGPAT1, Q95JH2)

Metabolites:
Coenzyme A; DG(14:0/16:0/0:0); Dihydroxyacetone phosphate; Glycerol 3-phosphate; Hydrogen Ion; LPA(14:0/0:0); NAD; NADH; PA(14:0/16:0); Palmityl-CoA; Phosphate; TG(14:0/16:0/18:1(11Z)); Tetradecanoyl-CoA; Water; cis-Vaccenoyl-CoA

Steps:
1. NADH + Dihydroxyacetone phosphate + Hydrogen Ion => NAD + Glycerol 3-phosphate; catalyst: Glycerol-3-phosphate dehydrogenase [NAD(+)], cytoplasmic (GPD1)
2. Tetradecanoyl-CoA + Glycerol 3-phosphate => Coenzyme A + LPA(14:0/0:0); catalyst: Dihydroxyacetone phosphate acyltransferase (GNPAT)
3. Transport: LPA(14:0/0:0) [Mitochondrial Outer Membrane] => LPA(14:0/0:0) [Endoplasmic Reticulum Membrane]
4. Palmityl-CoA + LPA(14:0/0:0) => Coenzyme A + PA(14:0/16:0); catalyst: 1-acyl-sn-glycerol-3-phosphate acyltransferase alpha (AGPAT1)
5. Water + PA(14:0/16:0) => DG(14:0/16:0/0:0) + Phosphate; catalyst: Lipin 1 (LPIN1)
6. DG(14:0/16:0/0:0) + cis-Vaccenoyl-CoA => Coenzyme A + TG(14:0/16:0/18:1(11Z)); catalyst: Diacylglycerol O-acyltransferase 1 (DGAT1)

Linked pathways:
Glycolysis via Dihydroxyacetone phosphate

Pathway: De Novo Triacylglycerol Biosynthesis TG(14:0/16:0/18:1(11Z)) (SMP0072739, PW073755)